One subsystem of 1490.0 (lanl/friendlyNets), a genome-scale metabolic model of Paraclostridium bifermentans: 3 reactions and 5 genes.
The model file names no subsystems; reactions are grouped by the subsystem or pathway that their identifiers have in BiGG, VMH, KEGG or MetaCyc, so a group may be only a fragment of its pathway.

- HCN + H2S2O3 <-> Thiocyanate + H+ + Sulfite in the cytosol. thiosulfate:cyanide sulfurtranserase (EC 2.8.1.1), encoded by WP_150886555.1 or WP_150885270.1 or WP_150886909.1.
- H2O + O2 + Sulfite -> H2O2 + Sulfate + H+ in the cytosol. Sulfite:oxygen oxidoreductase (EC 1.8.3.1), no gene assigned.
- 3-phosphoadenylylsulfate + trdrd -> Adenosine 3-5-bisphosphate + H+ + Sulfite + trdox in the cytosol. adenosine 3',5'-bisphosphate,sulfite:oxidized-thioredoxin oxidoreductase (3'-phosphoadenosine-5'-phosphosulfate -forming) (EC 1.8.4.8), encoded by trxA [WP_021433534.1] or trxA [WP_021429589.1] or WP_150886456.1.

Genes: WP_150886555.1, WP_150885270.1, WP_150886909.1, trxA, WP_150886456.1

Subsystem: Sulfur metabolism